# Biosynthesis of secondary metabolites - Salinivibrio costicola (part 1 of 3)
KEGG pathway scot01110
Organism: Salinivibrio costicola (Prokaryotes > Bacteria > other Gammaproteobacteria > Salinivibrio)
Projected from a reference pathway through KEGG orthologs, so not all of it need apply to this organism.
Class: Pathway map

## Heme biosynthesis, plants and bacteria, glutamate => heme (module M00121, complete in this genome)
Step 1: L-Glutamate <=> L-Glutamyl-tRNA(Glu). tRNA(Glu) + L-Glutamate + ATP <=> L-Glutamyl-tRNA(Glu) + Diphosphate + AMP (R05578, EC 6.1.1.17). Catalysed by glutamyl-tRNA synthetase: gltX (HBA18_04040).
Step 2: L-Glutamyl-tRNA(Glu) <=> (S)-4-Amino-5-oxopentanoate. L-Glutamyl-tRNA(Glu) + NADPH + H+ <=> (S)-4-Amino-5-oxopentanoate + tRNA(Glu) + NADP+ (R04109, EC 1.2.1.70). Catalysed by glutamyl-tRNA reductase: hemA (HBA18_04165).
Step 3: (S)-4-Amino-5-oxopentanoate <=> 5-Aminolevulinate. 5-Aminolevulinate <=> (S)-4-Amino-5-oxopentanoate (R02272, EC 5.4.3.8). Catalysed by glutamate-1-semialdehyde 2,1-aminomutase: hemL (HBA18_02660).
Step 4: 5-Aminolevulinate <=> Porphobilinogen. 2 5-Aminolevulinate <=> Porphobilinogen + 2 H2O (R00036, EC 4.2.1.24). Catalysed by porphobilinogen synthase: hemB (HBA18_00240).
Step 5: Porphobilinogen <=> Hydroxymethylbilane. 4 Porphobilinogen + H2O <=> Hydroxymethylbilane + 4 Ammonia (R00084, EC 2.5.1.61). Catalysed by hydroxymethylbilane synthase: hemC (HBA18_13050).
Step 6: Hydroxymethylbilane <=> Uroporphyrinogen III. Hydroxymethylbilane <=> Uroporphyrinogen III + H2O (R03165, EC 4.2.1.75). Catalysed by uroporphyrinogen-III synthase: HBA18_13055.
Step 7: Uroporphyrinogen III <=> Coproporphyrinogen III. Uroporphyrinogen III <=> Coproporphyrinogen III + 4 CO2 (R03197, EC 4.1.1.37). Catalysed by uroporphyrinogen decarboxylase: hemE (HBA18_12610).
Step 8: Coproporphyrinogen III <=> Protoporphyrinogen IX. Coproporphyrinogen III + Oxygen <=> Protoporphyrinogen IX + 2 CO2 + 2 H2O (R03220, EC 1.3.3.3). Catalysed by coproporphyrinogen III oxidase: hemF (HBA18_13200). Alternatively: Coproporphyrinogen III + 2 S-Adenosyl-L-methionine <=> Protoporphyrinogen IX + 2 CO2 + 2 L-Methionine + 2 5'-Deoxyadenosine (R06895, EC 1.3.98.3). Catalysed by oxygen-independent coproporphyrinogen III oxidase: hemN (HBA18_12920).
Step 9: Protoporphyrinogen IX <=> Protoporphyrin. Protoporphyrinogen IX + 3 Quinone <=> Protoporphyrin + 3 Hydroquinone (R09489, EC 1.3.5.3). Catalysed by menaquinone-dependent protoporphyrinogen oxidase: hemG (HBA18_00095).
Step 10: Protoporphyrin <=> Heme. Protoporphyrin + Fe2+ <=> Heme + 2 H+ (R00310, EC 4.98.1.1). Catalysed by protoporphyrin/coproporphyrin ferrochelatase: hemH (HBA18_04840).

## Valine/isoleucine biosynthesis, pyruvate => valine / 2-oxobutanoate => isoleucine (module M00019, complete in this genome)
Step 1: Pyruvate <=> (S)-2-Acetolactate. (S)-2-Acetolactate + CO2 <=> 2 Pyruvate (R00226, EC 2.2.1.6). Catalysed by acetolactate synthase I/II/III large subunit: alsS (HBA18_05835), HBA18_11760, HBA18_13285; acetolactate synthase I/III small subunit: ilvN (HBA18_11755); acetolactate synthase II small subunit: ilvM (HBA18_13290).
Step 2: (S)-2-Acetolactate <=> 3-Hydroxy-3-methyl-2-oxobutanoic acid (R05071, EC 1.1.1.86). Catalysed by ketol-acid reductoisomerase: ilvC (HBA18_13140).
Step 3: 3-Hydroxy-3-methyl-2-oxobutanoic acid <=> (R)-2,3-Dihydroxy-3-methylbutanoate. (R)-2,3-Dihydroxy-3-methylbutanoate + NADP+ <=> 3-Hydroxy-3-methyl-2-oxobutanoic acid + NADPH + H+ (R04440, EC 1.1.1.86). Catalysed by ketol-acid reductoisomerase: ilvC.
  Alternative to steps 2-3: (S)-2-Acetolactate => (R)-2,3-Dihydroxy-3-methylbutanoate. (R)-2,3-Dihydroxy-3-methylbutanoate + NADP+ <=> (S)-2-Acetolactate + NADPH + H+ (R04439, EC 1.1.1.86). Catalysed by ketol-acid reductoisomerase: ilvC.
Step 4: (R)-2,3-Dihydroxy-3-methylbutanoate <=> 3-Methyl-2-oxobutanoic acid. (R)-2,3-Dihydroxy-3-methylbutanoate <=> 3-Methyl-2-oxobutanoic acid + H2O (R04441, EC 4.2.1.9). Catalysed by dihydroxy-acid dehydratase: ilvD (HBA18_13300).
Step 5: 3-Methyl-2-oxobutanoic acid <=> L-Valine. L-Valine + 2-Oxoglutarate <=> 3-Methyl-2-oxobutanoic acid + L-Glutamate (R01214, EC 2.6.1.42). Catalysed by branched-chain amino acid aminotransferase: ilvE (HBA18_13295).
Step 6: New starting compound: 2-Oxobutanoate <=> (S)-2-Aceto-2-hydroxybutanoate. Pyruvate + 2-Oxobutanoate <=> (S)-2-Aceto-2-hydroxybutanoate + CO2 (R08648, EC 2.2.1.6). Catalysed by acetolactate synthase I/II/III large subunit: alsS, HBA18_11760, HBA18_13285; acetolactate synthase I/III small subunit: ilvN; acetolactate synthase II small subunit: ilvM.
Step 7: (S)-2-Aceto-2-hydroxybutanoate <=> (R)-3-Hydroxy-3-methyl-2-oxopentanoate (R05069, EC 1.1.1.86). Catalysed by ketol-acid reductoisomerase: ilvC.
Step 8: (R)-3-Hydroxy-3-methyl-2-oxopentanoate <=> (R)-2,3-Dihydroxy-3-methylpentanoate. (R)-2,3-Dihydroxy-3-methylpentanoate + NADP+ <=> (R)-3-Hydroxy-3-methyl-2-oxopentanoate + NADPH + H+ (R05068, EC 1.1.1.86). Catalysed by ketol-acid reductoisomerase: ilvC.
Step 9: (R)-2,3-Dihydroxy-3-methylpentanoate <=> (S)-3-Methyl-2-oxopentanoic acid. (R)-2,3-Dihydroxy-3-methylpentanoate <=> (S)-3-Methyl-2-oxopentanoic acid + H2O (R05070, EC 4.2.1.9). Catalysed by dihydroxy-acid dehydratase: ilvD.
Step 10: (S)-3-Methyl-2-oxopentanoic acid <=> L-Isoleucine. L-Isoleucine + 2-Oxoglutarate <=> (S)-3-Methyl-2-oxopentanoic acid + L-Glutamate (R02199, EC 2.6.1.42). Catalysed by branched-chain amino acid aminotransferase: ilvE.

## Histidine biosynthesis, PRPP => histidine (module M00026, complete in this genome)
Step 1: 5-Phospho-alpha-D-ribose 1-diphosphate <=> 1-(5-Phospho-D-ribosyl)-ATP. 1-(5-Phospho-D-ribosyl)-ATP + Diphosphate <=> ATP + 5-Phospho-alpha-D-ribose 1-diphosphate (R01071, EC 2.4.2.17). Catalysed by ATP phosphoribosyltransferase: hisG (HBA18_09355).
Step 2: 1-(5-Phospho-D-ribosyl)-ATP <=> Phosphoribosyl-AMP. 1-(5-Phospho-D-ribosyl)-ATP + H2O <=> Phosphoribosyl-AMP + Diphosphate (R04035, EC 3.6.1.31). Catalysed by phosphoribosyl-AMP cyclohydrolase / phosphoribosyl-ATP pyrophosphohydrolase: HBA18_09390.
Step 3: Phosphoribosyl-AMP <=> 5-(5-Phospho-D-ribosylaminoformimino)-1-(5-phosphoribosyl)-imidazole-4-carboxamide. Phosphoribosyl-AMP + H2O <=> 5-(5-Phospho-D-ribosylaminoformimino)-1-(5-phosphoribosyl)-imidazole-4-carboxamide (R04037, EC 3.5.4.19). Catalysed by phosphoribosyl-AMP cyclohydrolase / phosphoribosyl-ATP pyrophosphohydrolase: HBA18_09390.
Step 4: 5-(5-Phospho-D-ribosylaminoformimino)-1-(5-phosphoribosyl)-imidazole-4-carboxamide <=> N-(5'-Phospho-D-1'-ribulosylformimino)-5-amino-1-(5''-phospho-D-ribosyl)-4-imidazolecarboxamide (R04640, EC 5.3.1.16). Catalysed by phosphoribosylformimino-5-aminoimidazole carboxamide ribotide isomerase: hisA (HBA18_09380).
Step 5: N-(5'-Phospho-D-1'-ribulosylformimino)-5-amino-1-(5''-phospho-D-ribosyl)-4-imidazolecarboxamide <=> D-erythro-1-(Imidazol-4-yl)glycerol 3-phosphate. N-(5'-Phospho-D-1'-ribulosylformimino)-5-amino-1-(5''-phospho-D-ribosyl)-4-imidazolecarboxamide + L-Glutamine <=> D-erythro-1-(Imidazol-4-yl)glycerol 3-phosphate + 1-(5'-Phosphoribosyl)-5-amino-4-imidazolecarboxamide + L-Glutamate (R04558, EC 4.3.2.10). Catalysed by imidazole glycerol-phosphate synthase subunit HisF: hisF (HBA18_09385); imidazole glycerol-phosphate synthase subunit HisH: hisH (HBA18_09375).
Step 6: D-erythro-1-(Imidazol-4-yl)glycerol 3-phosphate <=> 3-(Imidazol-4-yl)-2-oxopropyl phosphate. D-erythro-1-(Imidazol-4-yl)glycerol 3-phosphate <=> 3-(Imidazol-4-yl)-2-oxopropyl phosphate + H2O (R03457, EC 4.2.1.19). Catalysed by imidazoleglycerol-phosphate dehydratase / histidinol-phosphatase: hisB (HBA18_09370).
Step 7: 3-(Imidazol-4-yl)-2-oxopropyl phosphate <=> L-Histidinol phosphate. L-Histidinol phosphate + 2-Oxoglutarate <=> 3-(Imidazol-4-yl)-2-oxopropyl phosphate + L-Glutamate (R03243, EC 2.6.1.9). Catalysed by histidinol-phosphate aminotransferase: HBA18_09095, HBA18_09365.
Step 8: L-Histidinol phosphate <=> L-Histidinol. L-Histidinol phosphate + H2O <=> L-Histidinol + Orthophosphate (R03013, EC 3.1.3.15). Catalysed by imidazoleglycerol-phosphate dehydratase / histidinol-phosphatase: hisB.
Step 9: L-Histidinol <=> L-Histidinal. L-Histidinol + NAD+ <=> L-Histidinal + NADH + H+ (R03012, EC 1.1.1.23). Catalysed by histidinol dehydrogenase: hisD (HBA18_09360).
Step 10: L-Histidinal <=> L-Histidine. L-Histidinal + H2O + NAD+ <=> L-Histidine + NADH + H+ (R01163, EC 1.1.1.23). Catalysed by histidinol dehydrogenase: hisD.

## Menaquinone biosynthesis, chorismate (+ polyprenyl-PP) => menaquinol (module M00116, complete in this genome)
Step 1: Chorismate <=> Isochorismate (R01717, EC 5.4.4.2). Catalysed by menaquinone-specific isochorismate synthase: HBA18_09870.
Step 2: Isochorismate <=> 2-Succinyl-5-enolpyruvyl-6-hydroxy-3-cyclohexene-1-carboxylate. Isochorismate + 2-Oxoglutarate <=> 2-Succinyl-5-enolpyruvyl-6-hydroxy-3-cyclohexene-1-carboxylate + CO2 (R08165, EC 2.2.1.9). Catalysed by 2-succinyl-5-enolpyruvyl-6-hydroxy-3-cyclohexene-1-carboxylate synthase: HBA18_09865.
Step 3: 2-Succinyl-5-enolpyruvyl-6-hydroxy-3-cyclohexene-1-carboxylate <=> (1R,6R)-6-Hydroxy-2-succinylcyclohexa-2,4-diene-1-carboxylate. 2-Succinyl-5-enolpyruvyl-6-hydroxy-3-cyclohexene-1-carboxylate <=> (1R,6R)-6-Hydroxy-2-succinylcyclohexa-2,4-diene-1-carboxylate + Pyruvate (R08166, EC 4.2.99.20). Catalysed by 2-succinyl-6-hydroxy-2,4-cyclohexadiene-1-carboxylate synthase: menH (HBA18_09860).
Step 4: (1R,6R)-6-Hydroxy-2-succinylcyclohexa-2,4-diene-1-carboxylate <=> 2-Succinylbenzoate. 2-Succinylbenzoate + H2O <=> (1R,6R)-6-Hydroxy-2-succinylcyclohexa-2,4-diene-1-carboxylate (R04031, EC 4.2.1.113). Catalysed by o-succinylbenzoate synthase: menC (HBA18_09850).
Step 5: 2-Succinylbenzoate <=> 2-Succinylbenzoyl-CoA. ATP + 2-Succinylbenzoate + CoA <=> AMP + Diphosphate + 2-Succinylbenzoyl-CoA (R04030, EC 6.2.1.26). Catalysed by o-succinylbenzoate---CoA ligase: HBA18_09845.
Step 6: 2-Succinylbenzoyl-CoA <=> 1,4-Dihydroxy-2-naphthoyl-CoA. 2-Succinylbenzoyl-CoA <=> 1,4-Dihydroxy-2-naphthoyl-CoA + H2O (R07263, EC 4.1.3.36). Catalysed by naphthoate synthase: menB (HBA18_09855).
Step 7: 1,4-Dihydroxy-2-naphthoyl-CoA <=> 1,4-Dihydroxy-2-naphthoate. 1,4-Dihydroxy-2-naphthoyl-CoA + H2O <=> 1,4-Dihydroxy-2-naphthoate + CoA (R07262, EC 3.1.2.28). Catalysed by 1,4-dihydroxy-2-naphthoyl-CoA hydrolase: HBA18_13890.
Step 8: 1,4-Dihydroxy-2-naphthoate + all-trans-Polyprenyl diphosphate <=> Demethylmenaquinol. all-trans-Polyprenyl diphosphate + 1,4-Dihydroxy-2-naphthoate <=> Demethylmenaquinol + Diphosphate + CO2 (R10757, EC 2.5.1.74). Catalysed by 1,4-dihydroxy-2-naphthoate polyprenyltransferase: HBA18_00975.
Step 9: Demethylmenaquinol <=> Menaquinol. Demethylmenaquinol + S-Adenosyl-L-methionine <=> Menaquinol + S-Adenosyl-L-homocysteine (R09736, EC 2.1.1.163). Catalysed by demethylmenaquinone methyltransferase / 2-methoxy-6-polyprenyl-1,4-benzoquinol methylase: ubiE (HBA18_00205).

## Ubiquinone biosynthesis, prokaryotes, chorismate (+ polyprenyl-PP) => ubiquinol (module M00117, complete in this genome)
Step 1: Chorismate <=> 4-Hydroxybenzoate. 4-Hydroxybenzoate + Pyruvate <=> Chorismate (R01302, EC 4.1.3.40). Catalysed by chorismate lyase: HBA18_00460.
Step 2: 4-Hydroxybenzoate + all-trans-Polyprenyl diphosphate <=> 4-Hydroxy-3-polyprenylbenzoate. all-trans-Polyprenyl diphosphate + 4-Hydroxybenzoate <=> 4-Hydroxy-3-polyprenylbenzoate + Diphosphate (R05000, EC 2.5.1.39). Catalysed by 4-hydroxybenzoate polyprenyltransferase: ubiA (HBA18_00465).
Step 3: 4-Hydroxy-3-polyprenylbenzoate <=> 2-Polyprenylphenol. 2-Polyprenylphenol + CO2 <=> 4-Hydroxy-3-polyprenylbenzoate (R04985, EC 4.1.1.98). Catalysed by 4-hydroxy-3-polyprenylbenzoate decarboxylase: ubiD (HBA18_00305); flavin prenyltransferase: HBA18_11935.
Step 4: 2-Polyprenylphenol <=> 2-Polyprenyl-6-hydroxyphenol. 2-Polyprenylphenol + NADPH + H+ + Oxygen <=> 2-Polyprenyl-6-hydroxyphenol + NADP+ + H2O (R08768, EC 1.14.13.240). Catalysed by 2-polyprenylphenol 6-hydroxylase: HBA18_02825.
Step 5: 2-Polyprenyl-6-hydroxyphenol <=> 2-Polyprenyl-6-methoxyphenol. 2-Polyprenyl-6-hydroxyphenol + S-Adenosyl-L-methionine <=> 2-Polyprenyl-6-methoxyphenol + S-Adenosyl-L-homocysteine (R08769, EC 2.1.1.222). Catalysed by 2-polyprenyl-6-hydroxyphenyl methylase / 3-demethylubiquinone-9 3-methyltransferase: ubiG (HBA18_05285).
Step 6: 2-Polyprenyl-6-methoxyphenol <=> 2-Methoxy-6-all-trans-polyprenyl-1,4-benzoquinol. 2-Polyprenyl-6-methoxyphenol + Oxygen <=> 2-Methoxy-6-all-trans-polyprenyl-1,4-benzoquinol + H2O (R12658, EC 1.14.13.-). Catalysed by 2-octaprenyl-6-methoxyphenol hydroxylase: ubiH (HBA18_02820).
Step 7: 2-Methoxy-6-all-trans-polyprenyl-1,4-benzoquinol <=> 5-Methoxy-2-methyl-3-(all-trans-polyprenyl)benzene-1,4-diol. S-Adenosyl-L-methionine + 2-Methoxy-6-all-trans-polyprenyl-1,4-benzoquinol <=> S-Adenosyl-L-homocysteine + 5-Methoxy-2-methyl-3-(all-trans-polyprenyl)benzene-1,4-diol (R09737, EC 2.1.1.201). Catalysed by demethylmenaquinone methyltransferase / 2-methoxy-6-polyprenyl-1,4-benzoquinol methylase: ubiE.
Step 8: 5-Methoxy-2-methyl-3-(all-trans-polyprenyl)benzene-1,4-diol <=> 3-Demethylubiquinol. 5-Methoxy-2-methyl-3-(all-trans-polyprenyl)benzene-1,4-diol + Reduced acceptor + Oxygen <=> 3-Demethylubiquinol + Acceptor + H2O (R12067, EC 1.14.99.60). Catalysed by 3-demethoxyubiquinol 3-hydroxylase: HBA18_04085.
Step 9: 3-Demethylubiquinol <=> Ubiquinol. S-Adenosyl-L-methionine + 3-Demethylubiquinol <=> S-Adenosyl-L-homocysteine + Ubiquinol (R12657, EC 2.1.1.64). Catalysed by 2-polyprenyl-6-hydroxyphenyl methylase / 3-demethylubiquinone-9 3-methyltransferase: ubiG.

## C5 isoprenoid biosynthesis, non-mevalonate pathway (module M00096, complete in this genome)
Step 1: D-Glyceraldehyde 3-phosphate + Pyruvate <=> 1-Deoxy-D-xylulose 5-phosphate. Pyruvate + D-Glyceraldehyde 3-phosphate <=> 1-Deoxy-D-xylulose 5-phosphate + CO2 (R05636, EC 2.2.1.7). Catalysed by 1-deoxy-D-xylulose-5-phosphate synthase: dxs (HBA18_03690).
Step 2: 1-Deoxy-D-xylulose 5-phosphate <=> 2-C-Methyl-D-erythritol 4-phosphate. 2-C-Methyl-D-erythritol 4-phosphate + NADP+ <=> 1-Deoxy-D-xylulose 5-phosphate + NADPH + H+ (R05688, EC 1.1.1.267). Catalysed by 1-deoxy-D-xylulose-5-phosphate reductoisomerase: ispC (HBA18_03455).
Step 3: 2-C-Methyl-D-erythritol 4-phosphate <=> 4-(Cytidine 5'-diphospho)-2-C-methyl-D-erythritol. 2-C-Methyl-D-erythritol 4-phosphate + CTP <=> 4-(Cytidine 5'-diphospho)-2-C-methyl-D-erythritol + Diphosphate (R05633, EC 2.7.7.60). Catalysed by 2-C-methyl-D-erythritol 4-phosphate cytidylyltransferase: ispD (HBA18_02975).
Step 4: 4-(Cytidine 5'-diphospho)-2-C-methyl-D-erythritol <=> 2-Phospho-4-(cytidine 5'-diphospho)-2-C-methyl-D-erythritol. 4-(Cytidine 5'-diphospho)-2-C-methyl-D-erythritol + ATP <=> 2-Phospho-4-(cytidine 5'-diphospho)-2-C-methyl-D-erythritol + ADP (R05634, EC 2.7.1.148). Catalysed by 4-diphosphocytidyl-2-C-methyl-D-erythritol kinase: ispE (HBA18_04155).
Step 5: 2-Phospho-4-(cytidine 5'-diphospho)-2-C-methyl-D-erythritol <=> 2-C-Methyl-D-erythritol 2,4-cyclodiphosphate. 2-Phospho-4-(cytidine 5'-diphospho)-2-C-methyl-D-erythritol <=> 2-C-Methyl-D-erythritol 2,4-cyclodiphosphate + CMP (R05637, EC 4.6.1.12). Catalysed by 2-C-methyl-D-erythritol 2,4-cyclodiphosphate synthase: ispF (HBA18_02980).
Step 6: 2-C-Methyl-D-erythritol 2,4-cyclodiphosphate <=> 1-Hydroxy-2-methyl-2-butenyl 4-diphosphate. 2-C-Methyl-D-erythritol 2,4-cyclodiphosphate + 2 Reduced ferredoxin <=> 1-Hydroxy-2-methyl-2-butenyl 4-diphosphate + H2O + 2 Oxidized ferredoxin (R08689, EC 1.17.7.1). Catalysed by (E)-4-hydroxy-3-methylbut-2-enyl-diphosphate synthase: ispG (HBA18_10580). Alternatively: 1-Hydroxy-2-methyl-2-butenyl 4-diphosphate + H2O + Oxidized flavodoxin <=> 2-C-Methyl-D-erythritol 2,4-cyclodiphosphate + Reduced flavodoxin (R10859, EC 1.17.7.3). Catalysed by (E)-4-hydroxy-3-methylbut-2-enyl-diphosphate synthase: ispG.
Step 7: 1-Hydroxy-2-methyl-2-butenyl 4-diphosphate <=> Isopentenyl diphosphate. 1-Hydroxy-2-methyl-2-butenyl 4-diphosphate + 2 Reduced ferredoxin + 2 H+ <=> Isopentenyl diphosphate + 2 Oxidized ferredoxin + H2O (R05884, EC 1.17.7.4). Catalysed by 4-hydroxy-3-methylbut-2-en-1-yl diphosphate reductase: ispH (HBA18_11220).
Step 8: Isopentenyl diphosphate <=> Dimethylallyl diphosphate (R01123, EC 5.3.3.2). Catalysed by isopentenyl-diphosphate Delta-isomerase: idi (HBA18_11610).

## Siroheme biosynthesis, glutamyl-tRNA => siroheme (module M00846, complete in this genome)
Step 1: L-Glutamyl-tRNA(Glu) <=> (S)-4-Amino-5-oxopentanoate. Reaction R04109 (hemA), as in step 2 of module M00121.
Step 2: (S)-4-Amino-5-oxopentanoate <=> 5-Aminolevulinate. Reaction R02272 (hemL), as in step 3 of module M00121.
Step 3: 5-Aminolevulinate <=> Porphobilinogen. Reaction R00036 (hemB), as in step 4 of module M00121.
Step 4: Porphobilinogen <=> Hydroxymethylbilane. Reaction R00084 (hemC), as in step 5 of module M00121.
Step 5: Hydroxymethylbilane <=> Uroporphyrinogen III. Reaction R03165 (HBA18_13055), as in step 6 of module M00121.
Step 6: Uroporphyrinogen III <=> Precorrin 2. 2 S-Adenosyl-L-methionine + Uroporphyrinogen III <=> 2 S-Adenosyl-L-homocysteine + Precorrin 2 (R03194, EC 2.1.1.107). Catalysed by uroporphyrin-III C-methyltransferase / precorrin-2 dehydrogenase / sirohydrochlorin ferrochelatase: cobA (HBA18_12030); uroporphyrin-III C-methyltransferase: HBA18_13060.
Step 7: Precorrin 2 <=> Sirohydrochlorin. Precorrin 2 + NAD+ <=> Sirohydrochlorin + NADH + H+ (R03947, EC 1.3.1.76). Catalysed by uroporphyrin-III C-methyltransferase / precorrin-2 dehydrogenase / sirohydrochlorin ferrochelatase: cobA.
Step 8: Sirohydrochlorin <=> Siroheme. Siroheme + 2 H+ <=> Fe2+ + Sirohydrochlorin (R02864, EC 4.99.1.4). Catalysed by uroporphyrin-III C-methyltransferase / precorrin-2 dehydrogenase / sirohydrochlorin ferrochelatase: cobA.

## Ubiquinone biosynthesis, O2-independent, prokaryotes, chorismate (+ polyprenyl-PP) => ubiquinol (module M00989, complete in this genome)
Step 1: Chorismate <=> 4-Hydroxybenzoate. Reaction R01302 (HBA18_00460), as in step 1 of module M00117.
Step 2: 4-Hydroxybenzoate + all-trans-Polyprenyl diphosphate <=> 4-Hydroxy-3-polyprenylbenzoate. Reaction R05000 (ubiA), as in step 2 of module M00117.
Step 3: 4-Hydroxy-3-polyprenylbenzoate <=> 2-Polyprenylphenol. Reaction R04985 (ubiD, HBA18_11935), as in step 3 of module M00117.
Step 4: 2-Polyprenylphenol <=> 2-Polyprenyl-6-hydroxyphenol. 2-Polyprenylphenol + Prephenate + Acceptor <=> 2-Polyprenyl-6-hydroxyphenol + Phenylpyruvate + CO2 + Reduced acceptor (R13439, EC 1.97.1.15). Catalysed by 2-(all-trans-polyprenyl)phenol 6-hydroxylase (prephenate) UbiU: HBA18_05780; 2-(all-trans-polyprenyl)phenol 6-hydroxylase (prephenate) UbiV: HBA18_05785.
Step 5: 2-Polyprenyl-6-hydroxyphenol <=> 2-Polyprenyl-6-methoxyphenol. Reaction R08769 (ubiG), as in step 5 of module M00117.
Step 6: 2-Polyprenyl-6-methoxyphenol <=> 2-Methoxy-6-all-trans-polyprenyl-1,4-benzoquinol. 2-Polyprenyl-6-methoxyphenol + Prephenate + Acceptor <=> 2-Methoxy-6-all-trans-polyprenyl-1,4-benzoquinol + Phenylpyruvate + CO2 + Reduced acceptor (R13440, EC 1.97.1.15). Catalysed by 2-(all-trans-polyprenyl)phenol 6-hydroxylase (prephenate) UbiU: HBA18_05780; 2-(all-trans-polyprenyl)phenol 6-hydroxylase (prephenate) UbiV: HBA18_05785.
Step 7: 2-Methoxy-6-all-trans-polyprenyl-1,4-benzoquinol <=> 5-Methoxy-2-methyl-3-(all-trans-polyprenyl)benzene-1,4-diol. Reaction R09737 (ubiE), as in step 7 of module M00117.
Step 8: 5-Methoxy-2-methyl-3-(all-trans-polyprenyl)benzene-1,4-diol <=> 3-Demethylubiquinol. 5-Methoxy-2-methyl-3-(all-trans-polyprenyl)benzene-1,4-diol + Prephenate + Acceptor <=> 3-Demethylubiquinol + Phenylpyruvate + CO2 + Reduced acceptor (R13441, EC 1.97.1.15). Catalysed by 2-(all-trans-polyprenyl)phenol 6-hydroxylase (prephenate) UbiU: HBA18_05780; 2-(all-trans-polyprenyl)phenol 6-hydroxylase (prephenate) UbiV: HBA18_05785.
Step 9: 3-Demethylubiquinol <=> Ubiquinol. Reaction R12657 (ubiG), as in step 9 of module M00117.

## Shikimate pathway, phosphoenolpyruvate + erythrose-4P => chorismate (module M00022, complete in this genome)
Step 1: Phosphoenolpyruvate + D-Erythrose 4-phosphate <=> 2-Dehydro-3-deoxy-D-arabino-heptonate 7-phosphate. Phosphoenolpyruvate + D-Erythrose 4-phosphate + H2O <=> 2-Dehydro-3-deoxy-D-arabino-heptonate 7-phosphate + Orthophosphate (R01826, EC 2.5.1.54). Catalysed by 3-deoxy-7-phosphoheptulonate synthase: HBA18_03180, HBA18_07065, aroG (HBA18_14210); 3-deoxy-7-phosphoheptulonate synthase: aroF (HBA18_05620).
Step 2: 2-Dehydro-3-deoxy-D-arabino-heptonate 7-phosphate <=> 3-Dehydroquinate. 2-Dehydro-3-deoxy-D-arabino-heptonate 7-phosphate <=> 3-Dehydroquinate + Orthophosphate (R03083, EC 4.2.3.4). Catalysed by 3-dehydroquinate synthase: aroB (HBA18_01130).
Step 3: 3-Dehydroquinate <=> 3-Dehydroshikimate. 3-Dehydroquinate <=> 3-Dehydroshikimate + H2O (R03084, EC 4.2.1.10). Catalysed by 3-dehydroquinate dehydratase II: aroQ (HBA18_12535).
Step 4: 3-Dehydroshikimate <=> Shikimate. Shikimate + NADP+ <=> 3-Dehydroshikimate + NADPH + H+ (R02413, EC 1.1.1.25). Catalysed by shikimate dehydrogenase: aroE (HBA18_13195).
Step 5: Shikimate <=> Shikimate 3-phosphate. ATP + Shikimate <=> ADP + Shikimate 3-phosphate (R02412, EC 2.7.1.71). Catalysed by shikimate kinase: aroK (HBA18_01125).
Step 6: Shikimate 3-phosphate <=> 5-O-(1-Carboxyvinyl)-3-phosphoshikimate. Phosphoenolpyruvate + Shikimate 3-phosphate <=> Orthophosphate + 5-O-(1-Carboxyvinyl)-3-phosphoshikimate (R03460, EC 2.5.1.19). Catalysed by 3-phosphoshikimate 1-carboxyvinyltransferase: aroA (HBA18_05300).
Step 7: 5-O-(1-Carboxyvinyl)-3-phosphoshikimate <=> Chorismate. 5-O-(1-Carboxyvinyl)-3-phosphoshikimate <=> Chorismate + Orthophosphate (R01714, EC 4.2.3.5). Catalysed by chorismate synthase: aroC (HBA18_10035).

## Tryptophan biosynthesis, chorismate => tryptophan (module M00023, complete in this genome)
Step 1: Chorismate <=> Anthranilate. Chorismate + Ammonia <=> Anthranilate + Pyruvate + H2O (R00985, EC 4.1.3.27). Catalysed by anthranilate synthase component I: HBA18_05615; anthranilate synthase component II: HBA18_05610. Alternatively: Chorismate + L-Glutamine <=> Anthranilate + Pyruvate + L-Glutamate (R00986, EC 4.1.3.27). Catalysed by anthranilate synthase component I: HBA18_05615; anthranilate synthase component II: HBA18_05610.
Step 2: Anthranilate <=> N-(5-Phospho-D-ribosyl)anthranilate. N-(5-Phospho-D-ribosyl)anthranilate + Diphosphate <=> Anthranilate + 5-Phospho-alpha-D-ribose 1-diphosphate (R01073, EC 2.4.2.18). Catalysed by anthranilate phosphoribosyltransferase: trpD (HBA18_05605).
Step 3: N-(5-Phospho-D-ribosyl)anthranilate <=> 1-(2-Carboxyphenylamino)-1-deoxy-D-ribulose 5-phosphate (R03509, EC 5.3.1.24). Catalysed by indole-3-glycerol phosphate synthase / phosphoribosylanthranilate isomerase: trpCF (HBA18_05600).
Step 4: 1-(2-Carboxyphenylamino)-1-deoxy-D-ribulose 5-phosphate <=> Indoleglycerol phosphate. 1-(2-Carboxyphenylamino)-1-deoxy-D-ribulose 5-phosphate <=> Indoleglycerol phosphate + CO2 + H2O (R03508, EC 4.1.1.48). Catalysed by indole-3-glycerol phosphate synthase / phosphoribosylanthranilate isomerase: trpCF.
Step 5: Indoleglycerol phosphate <=> L-Tryptophan. L-Serine + Indoleglycerol phosphate <=> L-Tryptophan + D-Glyceraldehyde 3-phosphate + H2O (R02722, EC 4.2.1.20). Catalysed by tryptophan synthase alpha chain: trpA (HBA18_05590); tryptophan synthase beta chain: trpB (HBA18_05595).

## Glyoxylate cycle (module M00012, complete in this genome)
Step 1: Acetyl-CoA + Oxaloacetate <=> Citrate. Citrate + CoA <=> Acetyl-CoA + H2O + Oxaloacetate (R00351, EC 2.3.3.1, 2.3.3.5). Catalysed by citrate synthase: HBA18_04935; 2-methylcitrate synthase: prpC (HBA18_05985).
Step 2: Citrate <=> cis-Aconitate. Citrate <=> cis-Aconitate + H2O (R01325, EC 4.2.1.3). Catalysed by aconitate hydratase 2 / 2-methylisocitrate dehydratase: acnB (HBA18_02405); aconitate hydratase A / 2-methylisocitrate dehydratase: acnA (HBA18_16135).
Step 3: cis-Aconitate <=> Isocitrate. Isocitrate <=> cis-Aconitate + H2O (R01900, EC 4.2.1.3). Catalysed by aconitate hydratase 2 / 2-methylisocitrate dehydratase: acnB; aconitate hydratase A / 2-methylisocitrate dehydratase: acnA.
Step 4: Isocitrate <=> Glyoxylate. Isocitrate <=> Succinate + Glyoxylate (R00479, EC 4.1.3.1). Catalysed by isocitrate/methylisocitrate lyase: aceA (HBA18_10690).
Step 5: Acetyl-CoA + Glyoxylate <=> (S)-Malate. (S)-Malate + CoA <=> Acetyl-CoA + H2O + Glyoxylate (R00472, EC 2.3.3.9). Catalysed by malate synthase: HBA18_10695.
Step 6: (S)-Malate <=> Oxaloacetate. (S)-Malate + NAD+ <=> Oxaloacetate + NADH + H+ (R00342, EC 1.1.1.37). Catalysed by malate dehydrogenase: mdh (HBA18_11915).

## Threonine biosynthesis, aspartate => homoserine => threonine (module M00018, complete in this genome)
Step 1: L-Aspartate <=> 4-Phospho-L-aspartate. ATP + L-Aspartate <=> ADP + 4-Phospho-L-aspartate (R00480, EC 2.7.2.4). Catalysed by aspartate kinase: lysC (HBA18_01555), HBA18_16500; bifunctional aspartokinase / homoserine dehydrogenase 1: thrA (HBA18_02750); bifunctional aspartokinase / homoserine dehydrogenase 2: HBA18_01025.
Step 2: 4-Phospho-L-aspartate <=> L-Aspartate 4-semialdehyde. L-Aspartate 4-semialdehyde + Orthophosphate + NADP+ <=> 4-Phospho-L-aspartate + NADPH + H+ (R02291, EC 1.2.1.11). Catalysed by aspartate-semialdehyde dehydrogenase: asd (HBA18_09600), HBA18_10000.
Step 3: L-Aspartate 4-semialdehyde <=> L-Homoserine. L-Homoserine + NAD+ <=> L-Aspartate 4-semialdehyde + NADH + H+ (R01773, EC 1.1.1.3). Catalysed by bifunctional aspartokinase / homoserine dehydrogenase 1: thrA; bifunctional aspartokinase / homoserine dehydrogenase 2: HBA18_01025. Alternatively: L-Homoserine + NADP+ <=> L-Aspartate 4-semialdehyde + NADPH + H+ (R01775, EC 1.1.1.3). Catalysed by bifunctional aspartokinase / homoserine dehydrogenase 1: thrA; bifunctional aspartokinase / homoserine dehydrogenase 2: HBA18_01025.
Step 4: L-Homoserine <=> O-Phospho-L-homoserine. ATP + L-Homoserine <=> ADP + O-Phospho-L-homoserine (R01771, EC 2.7.1.39). Catalysed by homoserine kinase: thrB (HBA18_02755); homoserine kinase type II: HBA18_06735.
Step 5: O-Phospho-L-homoserine <=> L-Threonine. O-Phospho-L-homoserine + H2O <=> L-Threonine + Orthophosphate (R01466, EC 4.2.3.1). Catalysed by threonine synthase: thrC (HBA18_02760).
